Pentose phosphate pathway in Loigolactobacillus coryniformis
Subsystem of Lactobacillus coryniformis subsp. coryniformis strain CRL 1001 (Tjmoutinho/Lactobacillus), a genome-scale metabolic model of Loigolactobacillus coryniformis. It holds 15 reactions and 29 genes.
The model file names no subsystems; reactions are grouped by the subsystem or pathway that their identifiers have in BiGG, VMH, KEGG or MetaCyc, so a group may be only a fragment of its pathway.

reaction | equation | compartment | EC | gene rule | PMID
ATP:D-ribose 5-phosphotransferase | ATP + D-Ribose ⇌ ADP + H+ + ribose-5-phosphate | cytosol | 2.7.1.15 | 115541_._4_._peg_._547 | -
ATP:D-ribose-5-phosphate diphosphotransferase | ATP + ribose-5-phosphate ⇌ AMP + H+ + PRPP | cytosol | 2.7.6.1 | 115541_._4_._peg_._61 or 115541_._4_._peg_._681 | -
Sedoheptulose-7-phosphate:D-glyceraldehyde-3-phosphate glycolaldehyde transferase | Glyceraldehyde3-phosphate + Sedoheptulose7-phosphate ⇌ ribose-5-phosphate + D-Xylulose5-phosphate | cytosol | 2.2.1.1 | 115541_._4_._peg_._1566 or 115541_._4_._peg_._3162 | -
D-Ribose 1,5-phosphomutase | Ribose 1-phosphate ⇌ ribose-5-phosphate | cytosol | 5.4.2.2, 5.4.2.7 | 115541_._4_._peg_._1813 | -
D-Ribulose-5-phosphate 3-epimerase | D-Ribulose5-phosphate ⇌ D-Xylulose5-phosphate | cytosol | 5.1.3.1 | (115541_._4_._peg_._1090 or 115541_._4_._peg_._3199) or (115541_._4_._peg_._1779 or 115541_._4_._peg_._2754) | -
D-Xylulose 5-phosphate D-glyceraldehyde-3-phosphate-lyase (adding phosphate; acetyl-phosphate-forming) | Phosphate + D-Xylulose5-phosphate → H2O + Glyceraldehyde3-phosphate + Acetylphosphate | cytosol | 4.1.2.22, 4.1.2.9 | 115541_._4_._peg_._257 or 115541_._4_._peg_._991 | -
sedoheptulose-7-phosphate:D-glyceraldehyde-3-phosphate glyceronetransferase | Glyceraldehyde3-phosphate + Sedoheptulose7-phosphate ⇌ D-fructose-6-phosphate + D-Erythrose4-phosphate | cytosol | 2.2.1.2 | 115541_._4_._peg_._1886 or 115541_._4_._peg_._2680 or 115541_._4_._peg_._2681 | -
2-deoxy-D-ribose-5-phosphate acetaldehyde-lyase (D-glyceraldehyde-3-phosphate-forming) | deoxyribose-5-phosphate ⇌ Acetaldehyde + Glyceraldehyde3-phosphate | cytosol | 4.1.2.4 | 115541_._4_._peg_._1169 | -
ATP:2-dehydro-3-deoxy-D-gluconate 6-phosphotransferase | ATP + 2-keto-3-deoxygluconate ⇌ ADP + H+ + 2-Keto-3-deoxy-6-phosphogluconate | cytosol | 2.7.1.178, 2.7.1.45 | 115541_._4_._peg_._1038 or 115541_._4_._peg_._2084 | -
ATP:(R)-glycerate 2-phosphotransferase | ATP + Glycerate ⇌ ADP + H+ + 2-Phospho-D-glycerate | cytosol | 2.7.1.-, 2.7.1.165, 2.7.1.31 | 115541_._4_._peg_._358 or 115541_._4_._peg_._842 | -
Deoxyribokinase | ADP + H+ + deoxyribose-5-phosphate ⇌ ATP + Thyminose | cytosol | 2.7.1.15 | 115541_._4_._peg_._547 | -
ATP:D-Gluconate 6-phosphotransferase | ATP + GLCN ⇌ ADP + H+ + 6-Phospho-D-gluconate | cytosol | 2.7.1.12 | 115541_._4_._peg_._740 or 115541_._4_._peg_._740 | -
6-Phospho-D-gluconate:NADP+ 2-oxidoreductase (decarboxylating) | NADP + 6-Phospho-D-gluconate → NADPH + CO2 + D-Ribulose5-phosphate | cytosol | 1.1.1.351, 1.1.1.44 | 115541_._4_._peg_._103 or 115541_._4_._peg_._104 or 115541_._4_._peg_._242 or 115541_._4_._peg_._2887 | -
beta-D-Glucose-6-phosphate:NADP+ 1-oxoreductase | NADP + beta-D-Glucose 6-phosphate ⇌ NADPH + H+ + 6-phospho-D-glucono-1-5-lactone | cytosol | 1.1.1.49 | 115541_._4_._peg_._2560 or 115541_._4_._peg_._2561 or 115541_._4_._peg_._2562 | -
6-Phospho-D-glucono-1,5-lactone lactonohydrolase | H2O + 6-phospho-D-glucono-1-5-lactone → H+ + 6-Phospho-D-gluconate | cytosol | 3.1.1.31 | 115541_._4_._peg_._3023 | -